Pathway: Tyrosine metabolism - Paenibacillus sp. SN-8-1
KEGG pathway pasn00350
Organism: Paenibacillus sp. SN-8-1 (Prokaryotes > Bacteria > Bacilli > Caryophanales)
Derived from the reference map by orthology, which does not show that the pathway is active here.
Only part of this genome's gene assignments is listed here.
Class: Metabolism > Amino acid metabolism

[Reactions]
L-Tyrosine <=> 3-(4-Hydroxyphenyl)pyruvate. L-Tyrosine + 2-Oxoglutarate <=> 3-(4-Hydroxyphenyl)pyruvate + L-Glutamate (R00734, EC 2.6.1.9). Catalysed by histidinol-phosphate aminotransferase: hisC (ACRRNK_09285).
